One subsystem of Model Exported from COBRA Toolbox (emilpaulitz/PCM), a genome-scale metabolic model of an organism or community that the file does not name: 5926 reactions and 125 genes (part 87 of 225).

2732. photosystem II, EC 1.10.3.9
   2 H2O, water [chloroplast] + 4 H+, proton [chloroplast] + 4 Photon [chloroplast] + 2 Plastoquinone-9 [chloroplast] + 0.00847227 prot_G00024 [chloroplast] + 0.00585607 prot_G00137 [chloroplast] + 0.00852701 prot_G00232 [chloroplast] + 0.0043989 prot_G00284 [chloroplast] + 0.00411388 prot_G00503 [chloroplast] + 0.00354605 prot_G00579 [chloroplast] + 0.0105973 prot_G00800 [chloroplast] + 0.00334461 prot_G00816 [chloroplast] + 0.00721216 prot_G01079 [chloroplast] + 0.0033811 prot_G01684 [chloroplast] + 0.0266649 prot_G01698 [chloroplast] + 0.0118793 prot_G01761 [chloroplast] + 0.0167511 prot_G01767 [chloroplast] + 0.0144323 prot_P56761 [chloroplast] + 0.00342562 prot_P56779 [chloroplast] + 0.00150243 prot_P56781 [chloroplast] + 0.0025454 prot_P56782 [chloroplast] + 0.00239724 prot_P56790 [chloroplast] + 0.00163125 prot_P60129 [chloroplast] + 0.00139477 prot_P61839 [chloroplast] + 0.00161446 prot_P62095 [chloroplast] + 0.00152104 prot_P62100 [chloroplast] + 0.00138054 prot_P62109 [chloroplast] + 0.00172321 prot_P62113 [chloroplast] -> O2, oxygen [chloroplast] + 4 H+, proton [thylakoidLumen] + 2 Plastoquinol-9 [chloroplast]
   Genes: ATTanz_1_CG10540 and ATTanz_1_CG11350 and ATTanz_1_CG11570 and ATTanz_1_CG12230 and ATTanz_1_1G15490 and ATTanz_1_1G42390 and ATTanz_1_1G59910 and ATTanz_1_1G70640 and ATTanz_1_2G14190 and ATTanz_1_2G29960 and ATTanz_1_3G30260 and ATTanz_1_3G46540 and ATTanz_1_4G28350 and AtCg00070 and AtCg00080 and AtCg00220 and AtCg00270 and AtCg00300 and AtCg00550 and AtCg00560 and AtCg00570 and AtCg00580 and AtCg00690 and AtCg00700
   KEGG R09503; MetaNetX MNXR112923

2733. photosystem II, EC 1.10.3.9
   2 H2O, water [chloroplast] + 4 H+, proton [chloroplast] + 4 Photon [chloroplast] + 2 Plastoquinone-9 [chloroplast] + 0.00847227 prot_G00024 [chloroplast] + 0.00585607 prot_G00137 [chloroplast] + 0.00852701 prot_G00232 [chloroplast] + 0.0043989 prot_G00284 [chloroplast] + 0.00411388 prot_G00503 [chloroplast] + 0.00354605 prot_G00579 [chloroplast] + 0.0105973 prot_G00800 [chloroplast] + 0.00334461 prot_G00816 [chloroplast] + 0.00721216 prot_G01079 [chloroplast] + 0.0266649 prot_G01698 [chloroplast] + 0.0033811 prot_G01722 [chloroplast] + 0.0170967 prot_G01731 [chloroplast] + 0.0118793 prot_G01761 [chloroplast] + 0.0144323 prot_P56761 [chloroplast] + 0.00342562 prot_P56779 [chloroplast] + 0.00150243 prot_P56781 [chloroplast] + 0.0025454 prot_P56782 [chloroplast] + 0.00239724 prot_P56790 [chloroplast] + 0.00163125 prot_P60129 [chloroplast] + 0.00139477 prot_P61839 [chloroplast] + 0.00161446 prot_P62095 [chloroplast] + 0.00152104 prot_P62100 [chloroplast] + 0.00138054 prot_P62109 [chloroplast] + 0.00172321 prot_P62113 [chloroplast] -> O2, oxygen [chloroplast] + 4 H+, proton [thylakoidLumen] + 2 Plastoquinol-9 [chloroplast]
   Genes: ATTanz_1_CG10540 and ATTanz_1_CG11450 and ATTanz_1_CG11460 and ATTanz_1_CG12230 and ATTanz_1_1G15490 and ATTanz_1_1G42390 and ATTanz_1_1G59910 and ATTanz_1_1G70640 and ATTanz_1_2G14190 and ATTanz_1_2G29960 and ATTanz_1_3G30260 and ATTanz_1_3G46540 and ATTanz_1_4G28350 and AtCg00070 and AtCg00080 and AtCg00220 and AtCg00270 and AtCg00300 and AtCg00550 and AtCg00560 and AtCg00570 and AtCg00580 and AtCg00690 and AtCg00700
   KEGG R09503; MetaNetX MNXR112923

2734. photosystem II, EC 1.10.3.9
   2 H2O, water [chloroplast] + 4 H+, proton [chloroplast] + 4 Photon [chloroplast] + 2 Plastoquinone-9 [chloroplast] + 0.00847227 prot_G00024 [chloroplast] + 0.00585607 prot_G00137 [chloroplast] + 0.00852701 prot_G00232 [chloroplast] + 0.0043989 prot_G00284 [chloroplast] + 0.00411388 prot_G00503 [chloroplast] + 0.00354605 prot_G00579 [chloroplast] + 0.0105973 prot_G00800 [chloroplast] + 0.00334461 prot_G00816 [chloroplast] + 0.00721216 prot_G01079 [chloroplast] + 0.0033811 prot_G01684 [chloroplast] + 0.0170967 prot_G01731 [chloroplast] + 0.0118793 prot_G01761 [chloroplast] + 0.014829 prot_G01779 [chloroplast] + 0.0144323 prot_P56761 [chloroplast] + 0.00342562 prot_P56779 [chloroplast] + 0.00150243 prot_P56781 [chloroplast] + 0.0025454 prot_P56782 [chloroplast] + 0.00239724 prot_P56790 [chloroplast] + 0.00163125 prot_P60129 [chloroplast] + 0.00139477 prot_P61839 [chloroplast] + 0.00161446 prot_P62095 [chloroplast] + 0.00152104 prot_P62100 [chloroplast] + 0.00138054 prot_P62109 [chloroplast] + 0.00172321 prot_P62113 [chloroplast] -> O2, oxygen [chloroplast] + 4 H+, proton [thylakoidLumen] + 2 Plastoquinol-9 [chloroplast]
   Genes: ATTanz_1_CG10430 and ATTanz_1_CG11450 and ATTanz_1_CG11570 and ATTanz_1_CG12230 and ATTanz_1_1G15490 and ATTanz_1_1G42390 and ATTanz_1_1G59910 and ATTanz_1_1G70640 and ATTanz_1_2G14190 and ATTanz_1_2G29960 and ATTanz_1_3G30260 and ATTanz_1_3G46540 and ATTanz_1_4G28350 and AtCg00070 and AtCg00080 and AtCg00220 and AtCg00270 and AtCg00300 and AtCg00550 and AtCg00560 and AtCg00570 and AtCg00580 and AtCg00690 and AtCg00700
   KEGG R09503; MetaNetX MNXR112923

2735. photosystem II, EC 1.10.3.9
   2 H2O, water [chloroplast] + 4 H+, proton [chloroplast] + 4 Photon [chloroplast] + 2 Plastoquinone-9 [chloroplast] + 0.00847227 prot_G00024 [chloroplast] + 0.00585607 prot_G00137 [chloroplast] + 0.00852701 prot_G00232 [chloroplast] + 0.0043989 prot_G00284 [chloroplast] + 0.00411388 prot_G00503 [chloroplast] + 0.00354605 prot_G00579 [chloroplast] + 0.00334461 prot_G00816 [chloroplast] + 0.00721216 prot_G01079 [chloroplast] + 0.0106338 prot_G01365 [chloroplast] + 0.0106965 prot_G01588 [chloroplast] + 0.0266649 prot_G01619 [chloroplast] + 0.0033811 prot_G01722 [chloroplast] + 0.0167511 prot_G01767 [chloroplast] + 0.0144323 prot_P56761 [chloroplast] + 0.00342562 prot_P56779 [chloroplast] + 0.00150243 prot_P56781 [chloroplast] + 0.0025454 prot_P56782 [chloroplast] + 0.00239724 prot_P56790 [chloroplast] + 0.00163125 prot_P60129 [chloroplast] + 0.00139477 prot_P61839 [chloroplast] + 0.00161446 prot_P62095 [chloroplast] + 0.00152104 prot_P62100 [chloroplast] + 0.00138054 prot_P62109 [chloroplast] + 0.00172321 prot_P62113 [chloroplast] -> O2, oxygen [chloroplast] + 4 H+, proton [thylakoidLumen] + 2 Plastoquinol-9 [chloroplast]
   Genes: ATTanz_1_CG10360 and ATTanz_1_CG10500 and ATTanz_1_CG11350 and ATTanz_1_CG11460 and ATTanz_1_1G15490 and ATTanz_1_1G42390 and ATTanz_1_1G59910 and ATTanz_1_1G70640 and ATTanz_1_2G14190 and ATTanz_1_2G29960 and ATTanz_1_3G30260 and ATTanz_1_4G28350 and ATTanz_1_5G66040 and AtCg00070 and AtCg00080 and AtCg00220 and AtCg00270 and AtCg00300 and AtCg00550 and AtCg00560 and AtCg00570 and AtCg00580 and AtCg00690 and AtCg00700
   KEGG R09503; MetaNetX MNXR112923

2736. photosystem II, EC 1.10.3.9
   2 H2O, water [chloroplast] + 4 H+, proton [chloroplast] + 4 Photon [chloroplast] + 2 Plastoquinone-9 [chloroplast] + 0.00847227 prot_G00024 [chloroplast] + 0.00585607 prot_G00137 [chloroplast] + 0.00852701 prot_G00232 [chloroplast] + 0.0043989 prot_G00284 [chloroplast] + 0.00411388 prot_G00503 [chloroplast] + 0.00354605 prot_G00579 [chloroplast] + 0.0105973 prot_G00800 [chloroplast] + 0.00334461 prot_G00816 [chloroplast] + 0.00721216 prot_G01079 [chloroplast] + 0.0266649 prot_G01619 [chloroplast] + 0.0033811 prot_G01684 [chloroplast] + 0.0118793 prot_G01761 [chloroplast] + 0.0167511 prot_G01767 [chloroplast] + 0.0144323 prot_P56761 [chloroplast] + 0.00342562 prot_P56779 [chloroplast] + 0.00150243 prot_P56781 [chloroplast] + 0.0025454 prot_P56782 [chloroplast] + 0.00239724 prot_P56790 [chloroplast] + 0.00163125 prot_P60129 [chloroplast] + 0.00139477 prot_P61839 [chloroplast] + 0.00161446 prot_P62095 [chloroplast] + 0.00152104 prot_P62100 [chloroplast] + 0.00138054 prot_P62109 [chloroplast] + 0.00172321 prot_P62113 [chloroplast] -> O2, oxygen [chloroplast] + 4 H+, proton [thylakoidLumen] + 2 Plastoquinol-9 [chloroplast]
   Genes: ATTanz_1_CG10500 and ATTanz_1_CG11350 and ATTanz_1_CG11570 and ATTanz_1_CG12230 and ATTanz_1_1G15490 and ATTanz_1_1G42390 and ATTanz_1_1G59910 and ATTanz_1_1G70640 and ATTanz_1_2G14190 and ATTanz_1_2G29960 and ATTanz_1_3G30260 and ATTanz_1_3G46540 and ATTanz_1_4G28350 and AtCg00070 and AtCg00080 and AtCg00220 and AtCg00270 and AtCg00300 and AtCg00550 and AtCg00560 and AtCg00570 and AtCg00580 and AtCg00690 and AtCg00700
   KEGG R09503; MetaNetX MNXR112923

2737. photosystem II, EC 1.10.3.9
   2 H2O, water [chloroplast] + 4 H+, proton [chloroplast] + 4 Photon [chloroplast] + 2 Plastoquinone-9 [chloroplast] + 0.00847227 prot_G00024 [chloroplast] + 0.00585607 prot_G00137 [chloroplast] + 0.00852701 prot_G00232 [chloroplast] + 0.0043989 prot_G00284 [chloroplast] + 0.00411388 prot_G00503 [chloroplast] + 0.00354605 prot_G00579 [chloroplast] + 0.0105973 prot_G00800 [chloroplast] + 0.00334461 prot_G00816 [chloroplast] + 0.00721216 prot_G01079 [chloroplast] + 0.0170967 prot_G01673 [chloroplast] + 0.0033811 prot_G01684 [chloroplast] + 0.0266649 prot_G01696 [chloroplast] + 0.0118793 prot_G01761 [chloroplast] + 0.0144323 prot_P56761 [chloroplast] + 0.00342562 prot_P56779 [chloroplast] + 0.00150243 prot_P56781 [chloroplast] + 0.0025454 prot_P56782 [chloroplast] + 0.00239724 prot_P56790 [chloroplast] + 0.00163125 prot_P60129 [chloroplast] + 0.00139477 prot_P61839 [chloroplast] + 0.00161446 prot_P62095 [chloroplast] + 0.00152104 prot_P62100 [chloroplast] + 0.00138054 prot_P62109 [chloroplast] + 0.00172321 prot_P62113 [chloroplast] -> O2, oxygen [chloroplast] + 4 H+, proton [thylakoidLumen] + 2 Plastoquinol-9 [chloroplast]
   Genes: ATTanz_1_CG10590 and ATTanz_1_CG11250 and ATTanz_1_CG11570 and ATTanz_1_CG12230 and ATTanz_1_1G15490 and ATTanz_1_1G42390 and ATTanz_1_1G59910 and ATTanz_1_1G70640 and ATTanz_1_2G14190 and ATTanz_1_2G29960 and ATTanz_1_3G30260 and ATTanz_1_3G46540 and ATTanz_1_4G28350 and AtCg00070 and AtCg00080 and AtCg00220 and AtCg00270 and AtCg00300 and AtCg00550 and AtCg00560 and AtCg00570 and AtCg00580 and AtCg00690 and AtCg00700
   KEGG R09503; MetaNetX MNXR112923

2738. photosystem II, EC 1.10.3.9
   2 H2O, water [chloroplast] + 4 H+, proton [chloroplast] + 4 Photon [chloroplast] + 2 Plastoquinone-9 [chloroplast] + 0.00847227 prot_G00024 [chloroplast] + 0.00585607 prot_G00137 [chloroplast] + 0.00852701 prot_G00232 [chloroplast] + 0.0043989 prot_G00284 [chloroplast] + 0.00411388 prot_G00503 [chloroplast] + 0.00354605 prot_G00579 [chloroplast] + 0.0105973 prot_G00800 [chloroplast] + 0.00334461 prot_G00816 [chloroplast] + 0.00721216 prot_G01079 [chloroplast] + 0.0266649 prot_G01619 [chloroplast] + 0.0033811 prot_G01722 [chloroplast] + 0.0170967 prot_G01731 [chloroplast] + 0.0118793 prot_G01761 [chloroplast] + 0.0144323 prot_P56761 [chloroplast] + 0.00342562 prot_P56779 [chloroplast] + 0.00150243 prot_P56781 [chloroplast] + 0.0025454 prot_P56782 [chloroplast] + 0.00239724 prot_P56790 [chloroplast] + 0.00163125 prot_P60129 [chloroplast] + 0.00139477 prot_P61839 [chloroplast] + 0.00161446 prot_P62095 [chloroplast] + 0.00152104 prot_P62100 [chloroplast] + 0.00138054 prot_P62109 [chloroplast] + 0.00172321 prot_P62113 [chloroplast] -> O2, oxygen [chloroplast] + 4 H+, proton [thylakoidLumen] + 2 Plastoquinol-9 [chloroplast]
   Genes: ATTanz_1_CG10500 and ATTanz_1_CG11450 and ATTanz_1_CG11460 and ATTanz_1_CG12230 and ATTanz_1_1G15490 and ATTanz_1_1G42390 and ATTanz_1_1G59910 and ATTanz_1_1G70640 and ATTanz_1_2G14190 and ATTanz_1_2G29960 and ATTanz_1_3G30260 and ATTanz_1_3G46540 and ATTanz_1_4G28350 and AtCg00070 and AtCg00080 and AtCg00220 and AtCg00270 and AtCg00300 and AtCg00550 and AtCg00560 and AtCg00570 and AtCg00580 and AtCg00690 and AtCg00700
   KEGG R09503; MetaNetX MNXR112923

2739. photosystem II, EC 1.10.3.9
   2 H2O, water [chloroplast] + 4 H+, proton [chloroplast] + 4 Photon [chloroplast] + 2 Plastoquinone-9 [chloroplast] + 0.00847227 prot_G00024 [chloroplast] + 0.00585607 prot_G00137 [chloroplast] + 0.00852701 prot_G00232 [chloroplast] + 0.0043989 prot_G00284 [chloroplast] + 0.00411388 prot_G00503 [chloroplast] + 0.00354605 prot_G00579 [chloroplast] + 0.0105973 prot_G00800 [chloroplast] + 0.00334461 prot_G00816 [chloroplast] + 0.00721216 prot_G01079 [chloroplast] + 0.0266649 prot_G01696 [chloroplast] + 0.0170967 prot_G01731 [chloroplast] + 0.0118793 prot_G01761 [chloroplast] + 0.0033811 prot_G01765 [chloroplast] + 0.0144323 prot_P56761 [chloroplast] + 0.00342562 prot_P56779 [chloroplast] + 0.00150243 prot_P56781 [chloroplast] + 0.0025454 prot_P56782 [chloroplast] + 0.00239724 prot_P56790 [chloroplast] + 0.00163125 prot_P60129 [chloroplast] + 0.00139477 prot_P61839 [chloroplast] + 0.00161446 prot_P62095 [chloroplast] + 0.00152104 prot_P62100 [chloroplast] + 0.00138054 prot_P62109 [chloroplast] + 0.00172321 prot_P62113 [chloroplast] -> O2, oxygen [chloroplast] + 4 H+, proton [thylakoidLumen] + 2 Plastoquinol-9 [chloroplast]
   Genes: ATTanz_1_CG10590 and ATTanz_1_CG11360 and ATTanz_1_CG11450 and ATTanz_1_CG12230 and ATTanz_1_1G15490 and ATTanz_1_1G42390 and ATTanz_1_1G59910 and ATTanz_1_1G70640 and ATTanz_1_2G14190 and ATTanz_1_2G29960 and ATTanz_1_3G30260 and ATTanz_1_3G46540 and ATTanz_1_4G28350 and AtCg00070 and AtCg00080 and AtCg00220 and AtCg00270 and AtCg00300 and AtCg00550 and AtCg00560 and AtCg00570 and AtCg00580 and AtCg00690 and AtCg00700
   KEGG R09503; MetaNetX MNXR112923

2740. photosystem II, EC 1.10.3.9
   2 H2O, water [chloroplast] + 4 H+, proton [chloroplast] + 4 Photon [chloroplast] + 2 Plastoquinone-9 [chloroplast] + 0.00847227 prot_G00024 [chloroplast] + 0.00585607 prot_G00137 [chloroplast] + 0.00852701 prot_G00232 [chloroplast] + 0.0043989 prot_G00284 [chloroplast] + 0.00411388 prot_G00503 [chloroplast] + 0.00354605 prot_G00579 [chloroplast] + 0.0105973 prot_G00800 [chloroplast] + 0.00334461 prot_G00816 [chloroplast] + 0.00721216 prot_G01079 [chloroplast] + 0.0266649 prot_G01696 [chloroplast] + 0.0033811 prot_G01722 [chloroplast] + 0.0118793 prot_G01761 [chloroplast] + 0.0167511 prot_G01767 [chloroplast] + 0.0144323 prot_P56761 [chloroplast] + 0.00342562 prot_P56779 [chloroplast] + 0.00150243 prot_P56781 [chloroplast] + 0.0025454 prot_P56782 [chloroplast] + 0.00239724 prot_P56790 [chloroplast] + 0.00163125 prot_P60129 [chloroplast] + 0.00139477 prot_P61839 [chloroplast] + 0.00161446 prot_P62095 [chloroplast] + 0.00152104 prot_P62100 [chloroplast] + 0.00138054 prot_P62109 [chloroplast] + 0.00172321 prot_P62113 [chloroplast] -> O2, oxygen [chloroplast] + 4 H+, proton [thylakoidLumen] + 2 Plastoquinol-9 [chloroplast]
   Genes: ATTanz_1_CG10590 and ATTanz_1_CG11350 and ATTanz_1_CG11460 and ATTanz_1_CG12230 and ATTanz_1_1G15490 and ATTanz_1_1G42390 and ATTanz_1_1G59910 and ATTanz_1_1G70640 and ATTanz_1_2G14190 and ATTanz_1_2G29960 and ATTanz_1_3G30260 and ATTanz_1_3G46540 and ATTanz_1_4G28350 and AtCg00070 and AtCg00080 and AtCg00220 and AtCg00270 and AtCg00300 and AtCg00550 and AtCg00560 and AtCg00570 and AtCg00580 and AtCg00690 and AtCg00700
   KEGG R09503; MetaNetX MNXR112923

2741. photosystem II, EC 1.10.3.9
   2 H2O, water [chloroplast] + 4 H+, proton [chloroplast] + 4 Photon [chloroplast] + 2 Plastoquinone-9 [chloroplast] + 0.00847227 prot_G00024 [chloroplast] + 0.00585607 prot_G00137 [chloroplast] + 0.00852701 prot_G00232 [chloroplast] + 0.0043989 prot_G00284 [chloroplast] + 0.00411388 prot_G00503 [chloroplast] + 0.00354605 prot_G00579 [chloroplast] + 0.0105973 prot_G00800 [chloroplast] + 0.00334461 prot_G00816 [chloroplast] + 0.00721216 prot_G01079 [chloroplast] + 0.0170967 prot_G01673 [chloroplast] + 0.0033811 prot_G01684 [chloroplast] + 0.0266649 prot_G01698 [chloroplast] + 0.0118793 prot_G01761 [chloroplast] + 0.0144323 prot_P56761 [chloroplast] + 0.00342562 prot_P56779 [chloroplast] + 0.00150243 prot_P56781 [chloroplast] + 0.0025454 prot_P56782 [chloroplast] + 0.00239724 prot_P56790 [chloroplast] + 0.00163125 prot_P60129 [chloroplast] + 0.00139477 prot_P61839 [chloroplast] + 0.00161446 prot_P62095 [chloroplast] + 0.00152104 prot_P62100 [chloroplast] + 0.00138054 prot_P62109 [chloroplast] + 0.00172321 prot_P62113 [chloroplast] -> O2, oxygen [chloroplast] + 4 H+, proton [thylakoidLumen] + 2 Plastoquinol-9 [chloroplast]
   Genes: ATTanz_1_CG10540 and ATTanz_1_CG11250 and ATTanz_1_CG11570 and ATTanz_1_CG12230 and ATTanz_1_1G15490 and ATTanz_1_1G42390 and ATTanz_1_1G59910 and ATTanz_1_1G70640 and ATTanz_1_2G14190 and ATTanz_1_2G29960 and ATTanz_1_3G30260 and ATTanz_1_3G46540 and ATTanz_1_4G28350 and AtCg00070 and AtCg00080 and AtCg00220 and AtCg00270 and AtCg00300 and AtCg00550 and AtCg00560 and AtCg00570 and AtCg00580 and AtCg00690 and AtCg00700
   KEGG R09503; MetaNetX MNXR112923

2742. photosystem II, EC 1.10.3.9
   2 H2O, water [chloroplast] + 4 H+, proton [chloroplast] + 4 Photon [chloroplast] + 2 Plastoquinone-9 [chloroplast] + 0.00847227 prot_G00024 [chloroplast] + 0.00585607 prot_G00137 [chloroplast] + 0.00852701 prot_G00232 [chloroplast] + 0.0043989 prot_G00284 [chloroplast] + 0.00411388 prot_G00503 [chloroplast] + 0.00354605 prot_G00579 [chloroplast] + 0.0105973 prot_G00800 [chloroplast] + 0.00334461 prot_G00816 [chloroplast] + 0.00721216 prot_G01079 [chloroplast] + 0.0266649 prot_G01698 [chloroplast] + 0.0170967 prot_G01731 [chloroplast] + 0.0118793 prot_G01761 [chloroplast] + 0.0033811 prot_G01765 [chloroplast] + 0.0144323 prot_P56761 [chloroplast] + 0.00342562 prot_P56779 [chloroplast] + 0.00150243 prot_P56781 [chloroplast] + 0.0025454 prot_P56782 [chloroplast] + 0.00239724 prot_P56790 [chloroplast] + 0.00163125 prot_P60129 [chloroplast] + 0.00139477 prot_P61839 [chloroplast] + 0.00161446 prot_P62095 [chloroplast] + 0.00152104 prot_P62100 [chloroplast] + 0.00138054 prot_P62109 [chloroplast] + 0.00172321 prot_P62113 [chloroplast] -> O2, oxygen [chloroplast] + 4 H+, proton [thylakoidLumen] + 2 Plastoquinol-9 [chloroplast]
   Genes: ATTanz_1_CG10540 and ATTanz_1_CG11360 and ATTanz_1_CG11450 and ATTanz_1_CG12230 and ATTanz_1_1G15490 and ATTanz_1_1G42390 and ATTanz_1_1G59910 and ATTanz_1_1G70640 and ATTanz_1_2G14190 and ATTanz_1_2G29960 and ATTanz_1_3G30260 and ATTanz_1_3G46540 and ATTanz_1_4G28350 and AtCg00070 and AtCg00080 and AtCg00220 and AtCg00270 and AtCg00300 and AtCg00550 and AtCg00560 and AtCg00570 and AtCg00580 and AtCg00690 and AtCg00700
   KEGG R09503; MetaNetX MNXR112923

2743. photosystem II, EC 1.10.3.9
   2 H2O, water [chloroplast] + 4 H+, proton [chloroplast] + 4 Photon [chloroplast] + 2 Plastoquinone-9 [chloroplast] + 0.00847227 prot_G00024 [chloroplast] + 0.00585607 prot_G00137 [chloroplast] + 0.00852701 prot_G00232 [chloroplast] + 0.0043989 prot_G00284 [chloroplast] + 0.00411388 prot_G00503 [chloroplast] + 0.00354605 prot_G00579 [chloroplast] + 0.0105973 prot_G00800 [chloroplast] + 0.00334461 prot_G00816 [chloroplast] + 0.00721216 prot_G01079 [chloroplast] + 0.0266649 prot_G01698 [chloroplast] + 0.0033811 prot_G01722 [chloroplast] + 0.0118793 prot_G01761 [chloroplast] + 0.0167511 prot_G01767 [chloroplast] + 0.0144323 prot_P56761 [chloroplast] + 0.00342562 prot_P56779 [chloroplast] + 0.00150243 prot_P56781 [chloroplast] + 0.0025454 prot_P56782 [chloroplast] + 0.00239724 prot_P56790 [chloroplast] + 0.00163125 prot_P60129 [chloroplast] + 0.00139477 prot_P61839 [chloroplast] + 0.00161446 prot_P62095 [chloroplast] + 0.00152104 prot_P62100 [chloroplast] + 0.00138054 prot_P62109 [chloroplast] + 0.00172321 prot_P62113 [chloroplast] -> O2, oxygen [chloroplast] + 4 H+, proton [thylakoidLumen] + 2 Plastoquinol-9 [chloroplast]
   Genes: ATTanz_1_CG10540 and ATTanz_1_CG11350 and ATTanz_1_CG11460 and ATTanz_1_CG12230 and ATTanz_1_1G15490 and ATTanz_1_1G42390 and ATTanz_1_1G59910 and ATTanz_1_1G70640 and ATTanz_1_2G14190 and ATTanz_1_2G29960 and ATTanz_1_3G30260 and ATTanz_1_3G46540 and ATTanz_1_4G28350 and AtCg00070 and AtCg00080 and AtCg00220 and AtCg00270 and AtCg00300 and AtCg00550 and AtCg00560 and AtCg00570 and AtCg00580 and AtCg00690 and AtCg00700
   KEGG R09503; MetaNetX MNXR112923

2744. photosystem II, EC 1.10.3.9
   2 H2O, water [chloroplast] + 4 H+, proton [chloroplast] + 4 Photon [chloroplast] + 2 Plastoquinone-9 [chloroplast] + 0.00847227 prot_G00024 [chloroplast] + 0.00585607 prot_G00137 [chloroplast] + 0.00852701 prot_G00232 [chloroplast] + 0.0043989 prot_G00284 [chloroplast] + 0.00411388 prot_G00503 [chloroplast] + 0.00354605 prot_G00579 [chloroplast] + 0.0105973 prot_G00800 [chloroplast] + 0.00334461 prot_G00816 [chloroplast] + 0.00721216 prot_G01079 [chloroplast] + 0.0033811 prot_G01684 [chloroplast] + 0.0118793 prot_G01761 [chloroplast] + 0.0167511 prot_G01767 [chloroplast] + 0.014829 prot_G01779 [chloroplast] + 0.0144323 prot_P56761 [chloroplast] + 0.00342562 prot_P56779 [chloroplast] + 0.00150243 prot_P56781 [chloroplast] + 0.0025454 prot_P56782 [chloroplast] + 0.00239724 prot_P56790 [chloroplast] + 0.00163125 prot_P60129 [chloroplast] + 0.00139477 prot_P61839 [chloroplast] + 0.00161446 prot_P62095 [chloroplast] + 0.00152104 prot_P62100 [chloroplast] + 0.00138054 prot_P62109 [chloroplast] + 0.00172321 prot_P62113 [chloroplast] -> O2, oxygen [chloroplast] + 4 H+, proton [thylakoidLumen] + 2 Plastoquinol-9 [chloroplast]
   Genes: ATTanz_1_CG10430 and ATTanz_1_CG11350 and ATTanz_1_CG11570 and ATTanz_1_CG12230 and ATTanz_1_1G15490 and ATTanz_1_1G42390 and ATTanz_1_1G59910 and ATTanz_1_1G70640 and ATTanz_1_2G14190 and ATTanz_1_2G29960 and ATTanz_1_3G30260 and ATTanz_1_3G46540 and ATTanz_1_4G28350 and AtCg00070 and AtCg00080 and AtCg00220 and AtCg00270 and AtCg00300 and AtCg00550 and AtCg00560 and AtCg00570 and AtCg00580 and AtCg00690 and AtCg00700
   KEGG R09503; MetaNetX MNXR112923

2745. photosystem II, EC 1.10.3.9
   2 H2O, water [chloroplast] + 4 H+, proton [chloroplast] + 4 Photon [chloroplast] + 2 Plastoquinone-9 [chloroplast] + 0.00847227 prot_G00024 [chloroplast] + 0.00585607 prot_G00137 [chloroplast] + 0.00852701 prot_G00232 [chloroplast] + 0.0043989 prot_G00284 [chloroplast] + 0.00411388 prot_G00503 [chloroplast] + 0.00354605 prot_G00579 [chloroplast] + 0.0105973 prot_G00800 [chloroplast] + 0.00334461 prot_G00816 [chloroplast] + 0.00721216 prot_G01079 [chloroplast] + 0.0033811 prot_G01722 [chloroplast] + 0.0170967 prot_G01731 [chloroplast] + 0.0118793 prot_G01761 [chloroplast] + 0.014829 prot_G01779 [chloroplast] + 0.0144323 prot_P56761 [chloroplast] + 0.00342562 prot_P56779 [chloroplast] + 0.00150243 prot_P56781 [chloroplast] + 0.0025454 prot_P56782 [chloroplast] + 0.00239724 prot_P56790 [chloroplast] + 0.00163125 prot_P60129 [chloroplast] + 0.00139477 prot_P61839 [chloroplast] + 0.00161446 prot_P62095 [chloroplast] + 0.00152104 prot_P62100 [chloroplast] + 0.00138054 prot_P62109 [chloroplast] + 0.00172321 prot_P62113 [chloroplast] -> O2, oxygen [chloroplast] + 4 H+, proton [thylakoidLumen] + 2 Plastoquinol-9 [chloroplast]
   Genes: ATTanz_1_CG10430 and ATTanz_1_CG11450 and ATTanz_1_CG11460 and ATTanz_1_CG12230 and ATTanz_1_1G15490 and ATTanz_1_1G42390 and ATTanz_1_1G59910 and ATTanz_1_1G70640 and ATTanz_1_2G14190 and ATTanz_1_2G29960 and ATTanz_1_3G30260 and ATTanz_1_3G46540 and ATTanz_1_4G28350 and AtCg00070 and AtCg00080 and AtCg00220 and AtCg00270 and AtCg00300 and AtCg00550 and AtCg00560 and AtCg00570 and AtCg00580 and AtCg00690 and AtCg00700
   KEGG R09503; MetaNetX MNXR112923

2746. photosystem II, EC 1.10.3.9
   2 H2O, water [chloroplast] + 4 H+, proton [chloroplast] + 4 Photon [chloroplast] + 2 Plastoquinone-9 [chloroplast] + 0.00847227 prot_G00024 [chloroplast] + 0.00585607 prot_G00137 [chloroplast] + 0.00852701 prot_G00232 [chloroplast] + 0.0043989 prot_G00284 [chloroplast] + 0.00411388 prot_G00503 [chloroplast] + 0.00354605 prot_G00579 [chloroplast] + 0.00334461 prot_G00816 [chloroplast] + 0.00721216 prot_G01079 [chloroplast] + 0.0106338 prot_G01365 [chloroplast] + 0.0118793 prot_G01575 [chloroplast] + 0.0033811 prot_G01684 [chloroplast] + 0.0266649 prot_G01698 [chloroplast] + 0.0170967 prot_G01731 [chloroplast] + 0.0144323 prot_P56761 [chloroplast] + 0.00342562 prot_P56779 [chloroplast] + 0.00150243 prot_P56781 [chloroplast] + 0.0025454 prot_P56782 [chloroplast] + 0.00239724 prot_P56790 [chloroplast] + 0.00163125 prot_P60129 [chloroplast] + 0.00139477 prot_P61839 [chloroplast] + 0.00161446 prot_P62095 [chloroplast] + 0.00152104 prot_P62100 [chloroplast] + 0.00138054 prot_P62109 [chloroplast] + 0.00172321 prot_P62113 [chloroplast] -> O2, oxygen [chloroplast] + 4 H+, proton [thylakoidLumen] + 2 Plastoquinol-9 [chloroplast]
   Genes: ATTanz_1_CG10110 and ATTanz_1_CG10540 and ATTanz_1_CG11450 and ATTanz_1_CG11570 and ATTanz_1_1G15490 and ATTanz_1_1G42390 and ATTanz_1_1G59910 and ATTanz_1_1G70640 and ATTanz_1_2G14190 and ATTanz_1_2G29960 and ATTanz_1_3G30260 and ATTanz_1_4G28350 and ATTanz_1_5G66040 and AtCg00070 and AtCg00080 and AtCg00220 and AtCg00270 and AtCg00300 and AtCg00550 and AtCg00560 and AtCg00570 and AtCg00580 and AtCg00690 and AtCg00700
   KEGG R09503; MetaNetX MNXR112923

2747. photosystem II, EC 1.10.3.9
   2 H2O, water [chloroplast] + 4 H+, proton [chloroplast] + 4 Photon [chloroplast] + 2 Plastoquinone-9 [chloroplast] + 0.00847227 prot_G00024 [chloroplast] + 0.00585607 prot_G00137 [chloroplast] + 0.00852701 prot_G00232 [chloroplast] + 0.0043989 prot_G00284 [chloroplast] + 0.00411388 prot_G00503 [chloroplast] + 0.00354605 prot_G00579 [chloroplast] + 0.0105973 prot_G00800 [chloroplast] + 0.00334461 prot_G00816 [chloroplast] + 0.00721216 prot_G01079 [chloroplast] + 0.0266649 prot_G01619 [chloroplast] + 0.0170967 prot_G01673 [chloroplast] + 0.0033811 prot_G01684 [chloroplast] + 0.0118793 prot_G01761 [chloroplast] + 0.0144323 prot_P56761 [chloroplast] + 0.00342562 prot_P56779 [chloroplast] + 0.00150243 prot_P56781 [chloroplast] + 0.0025454 prot_P56782 [chloroplast] + 0.00239724 prot_P56790 [chloroplast] + 0.00163125 prot_P60129 [chloroplast] + 0.00139477 prot_P61839 [chloroplast] + 0.00161446 prot_P62095 [chloroplast] + 0.00152104 prot_P62100 [chloroplast] + 0.00138054 prot_P62109 [chloroplast] + 0.00172321 prot_P62113 [chloroplast] -> O2, oxygen [chloroplast] + 4 H+, proton [thylakoidLumen] + 2 Plastoquinol-9 [chloroplast]
   Genes: ATTanz_1_CG10500 and ATTanz_1_CG11250 and ATTanz_1_CG11570 and ATTanz_1_CG12230 and ATTanz_1_1G15490 and ATTanz_1_1G42390 and ATTanz_1_1G59910 and ATTanz_1_1G70640 and ATTanz_1_2G14190 and ATTanz_1_2G29960 and ATTanz_1_3G30260 and ATTanz_1_3G46540 and ATTanz_1_4G28350 and AtCg00070 and AtCg00080 and AtCg00220 and AtCg00270 and AtCg00300 and AtCg00550 and AtCg00560 and AtCg00570 and AtCg00580 and AtCg00690 and AtCg00700
   KEGG R09503; MetaNetX MNXR112923

2748. photosystem II, EC 1.10.3.9
   2 H2O, water [chloroplast] + 4 H+, proton [chloroplast] + 4 Photon [chloroplast] + 2 Plastoquinone-9 [chloroplast] + 0.00847227 prot_G00024 [chloroplast] + 0.00585607 prot_G00137 [chloroplast] + 0.00852701 prot_G00232 [chloroplast] + 0.0043989 prot_G00284 [chloroplast] + 0.00411388 prot_G00503 [chloroplast] + 0.00354605 prot_G00579 [chloroplast] + 0.0105973 prot_G00800 [chloroplast] + 0.00334461 prot_G00816 [chloroplast] + 0.00721216 prot_G01079 [chloroplast] + 0.0033811 prot_G01684 [chloroplast] + 0.0266649 prot_G01696 [chloroplast] + 0.0170967 prot_G01717 [chloroplast] + 0.0118793 prot_G01761 [chloroplast] + 0.0144323 prot_P56761 [chloroplast] + 0.00342562 prot_P56779 [chloroplast] + 0.00150243 prot_P56781 [chloroplast] + 0.0025454 prot_P56782 [chloroplast] + 0.00239724 prot_P56790 [chloroplast] + 0.00163125 prot_P60129 [chloroplast] + 0.00139477 prot_P61839 [chloroplast] + 0.00161446 prot_P62095 [chloroplast] + 0.00152104 prot_P62100 [chloroplast] + 0.00138054 prot_P62109 [chloroplast] + 0.00172321 prot_P62113 [chloroplast] -> O2, oxygen [chloroplast] + 4 H+, proton [thylakoidLumen] + 2 Plastoquinol-9 [chloroplast]
   Genes: ATTanz_1_CG10590 and ATTanz_1_CG11150 and ATTanz_1_CG11570 and ATTanz_1_CG12230 and ATTanz_1_1G15490 and ATTanz_1_1G42390 and ATTanz_1_1G59910 and ATTanz_1_1G70640 and ATTanz_1_2G14190 and ATTanz_1_2G29960 and ATTanz_1_3G30260 and ATTanz_1_3G46540 and ATTanz_1_4G28350 and AtCg00070 and AtCg00080 and AtCg00220 and AtCg00270 and AtCg00300 and AtCg00550 and AtCg00560 and AtCg00570 and AtCg00580 and AtCg00690 and AtCg00700
   KEGG R09503; MetaNetX MNXR112923

2749. photosystem II, EC 1.10.3.9
   2 H2O, water [chloroplast] + 4 H+, proton [chloroplast] + 4 Photon [chloroplast] + 2 Plastoquinone-9 [chloroplast] + 0.00847227 prot_G00024 [chloroplast] + 0.00585607 prot_G00137 [chloroplast] + 0.00852701 prot_G00232 [chloroplast] + 0.0043989 prot_G00284 [chloroplast] + 0.00411388 prot_G00503 [chloroplast] + 0.00354605 prot_G00579 [chloroplast] + 0.0105973 prot_G00800 [chloroplast] + 0.00334461 prot_G00816 [chloroplast] + 0.00721216 prot_G01079 [chloroplast] + 0.0266649 prot_G01619 [chloroplast] + 0.0170967 prot_G01731 [chloroplast] + 0.0118793 prot_G01761 [chloroplast] + 0.0033811 prot_G01765 [chloroplast] + 0.0144323 prot_P56761 [chloroplast] + 0.00342562 prot_P56779 [chloroplast] + 0.00150243 prot_P56781 [chloroplast] + 0.0025454 prot_P56782 [chloroplast] + 0.00239724 prot_P56790 [chloroplast] + 0.00163125 prot_P60129 [chloroplast] + 0.00139477 prot_P61839 [chloroplast] + 0.00161446 prot_P62095 [chloroplast] + 0.00152104 prot_P62100 [chloroplast] + 0.00138054 prot_P62109 [chloroplast] + 0.00172321 prot_P62113 [chloroplast] -> O2, oxygen [chloroplast] + 4 H+, proton [thylakoidLumen] + 2 Plastoquinol-9 [chloroplast]
   Genes: ATTanz_1_CG10500 and ATTanz_1_CG11360 and ATTanz_1_CG11450 and ATTanz_1_CG12230 and ATTanz_1_1G15490 and ATTanz_1_1G42390 and ATTanz_1_1G59910 and ATTanz_1_1G70640 and ATTanz_1_2G14190 and ATTanz_1_2G29960 and ATTanz_1_3G30260 and ATTanz_1_3G46540 and ATTanz_1_4G28350 and AtCg00070 and AtCg00080 and AtCg00220 and AtCg00270 and AtCg00300 and AtCg00550 and AtCg00560 and AtCg00570 and AtCg00580 and AtCg00690 and AtCg00700
   KEGG R09503; MetaNetX MNXR112923

2750. photosystem II, EC 1.10.3.9
   2 H2O, water [chloroplast] + 4 H+, proton [chloroplast] + 4 Photon [chloroplast] + 2 Plastoquinone-9 [chloroplast] + 0.00847227 prot_G00024 [chloroplast] + 0.00585607 prot_G00137 [chloroplast] + 0.00852701 prot_G00232 [chloroplast] + 0.0043989 prot_G00284 [chloroplast] + 0.00411388 prot_G00503 [chloroplast] + 0.00354605 prot_G00579 [chloroplast] + 0.0105973 prot_G00800 [chloroplast] + 0.00334461 prot_G00816 [chloroplast] + 0.00721216 prot_G01079 [chloroplast] + 0.0266649 prot_G01619 [chloroplast] + 0.0033811 prot_G01722 [chloroplast] + 0.0118793 prot_G01761 [chloroplast] + 0.0167511 prot_G01767 [chloroplast] + 0.0144323 prot_P56761 [chloroplast] + 0.00342562 prot_P56779 [chloroplast] + 0.00150243 prot_P56781 [chloroplast] + 0.0025454 prot_P56782 [chloroplast] + 0.00239724 prot_P56790 [chloroplast] + 0.00163125 prot_P60129 [chloroplast] + 0.00139477 prot_P61839 [chloroplast] + 0.00161446 prot_P62095 [chloroplast] + 0.00152104 prot_P62100 [chloroplast] + 0.00138054 prot_P62109 [chloroplast] + 0.00172321 prot_P62113 [chloroplast] -> O2, oxygen [chloroplast] + 4 H+, proton [thylakoidLumen] + 2 Plastoquinol-9 [chloroplast]
   Genes: ATTanz_1_CG10500 and ATTanz_1_CG11350 and ATTanz_1_CG11460 and ATTanz_1_CG12230 and ATTanz_1_1G15490 and ATTanz_1_1G42390 and ATTanz_1_1G59910 and ATTanz_1_1G70640 and ATTanz_1_2G14190 and ATTanz_1_2G29960 and ATTanz_1_3G30260 and ATTanz_1_3G46540 and ATTanz_1_4G28350 and AtCg00070 and AtCg00080 and AtCg00220 and AtCg00270 and AtCg00300 and AtCg00550 and AtCg00560 and AtCg00570 and AtCg00580 and AtCg00690 and AtCg00700
   KEGG R09503; MetaNetX MNXR112923

2751. photosystem II, EC 1.10.3.9
   2 H2O, water [chloroplast] + 4 H+, proton [chloroplast] + 4 Photon [chloroplast] + 2 Plastoquinone-9 [chloroplast] + 0.00847227 prot_G00024 [chloroplast] + 0.00585607 prot_G00137 [chloroplast] + 0.00852701 prot_G00232 [chloroplast] + 0.0043989 prot_G00284 [chloroplast] + 0.00411388 prot_G00503 [chloroplast] + 0.00354605 prot_G00579 [chloroplast] + 0.0105973 prot_G00800 [chloroplast] + 0.00334461 prot_G00816 [chloroplast] + 0.00721216 prot_G01079 [chloroplast] + 0.0266649 prot_G01696 [chloroplast] + 0.0118793 prot_G01761 [chloroplast] + 0.0033811 prot_G01765 [chloroplast] + 0.0167511 prot_G01767 [chloroplast] + 0.0144323 prot_P56761 [chloroplast] + 0.00342562 prot_P56779 [chloroplast] + 0.00150243 prot_P56781 [chloroplast] + 0.0025454 prot_P56782 [chloroplast] + 0.00239724 prot_P56790 [chloroplast] + 0.00163125 prot_P60129 [chloroplast] + 0.00139477 prot_P61839 [chloroplast] + 0.00161446 prot_P62095 [chloroplast] + 0.00152104 prot_P62100 [chloroplast] + 0.00138054 prot_P62109 [chloroplast] + 0.00172321 prot_P62113 [chloroplast] -> O2, oxygen [chloroplast] + 4 H+, proton [thylakoidLumen] + 2 Plastoquinol-9 [chloroplast]
   Genes: ATTanz_1_CG10590 and ATTanz_1_CG11350 and ATTanz_1_CG11360 and ATTanz_1_CG12230 and ATTanz_1_1G15490 and ATTanz_1_1G42390 and ATTanz_1_1G59910 and ATTanz_1_1G70640 and ATTanz_1_2G14190 and ATTanz_1_2G29960 and ATTanz_1_3G30260 and ATTanz_1_3G46540 and ATTanz_1_4G28350 and AtCg00070 and AtCg00080 and AtCg00220 and AtCg00270 and AtCg00300 and AtCg00550 and AtCg00560 and AtCg00570 and AtCg00580 and AtCg00690 and AtCg00700
   KEGG R09503; MetaNetX MNXR112923

2752. photosystem II, EC 1.10.3.9
   2 H2O, water [chloroplast] + 4 H+, proton [chloroplast] + 4 Photon [chloroplast] + 2 Plastoquinone-9 [chloroplast] + 0.00847227 prot_G00024 [chloroplast] + 0.00585607 prot_G00137 [chloroplast] + 0.00852701 prot_G00232 [chloroplast] + 0.0043989 prot_G00284 [chloroplast] + 0.00411388 prot_G00503 [chloroplast] + 0.00354605 prot_G00579 [chloroplast] + 0.0105973 prot_G00800 [chloroplast] + 0.00334461 prot_G00816 [chloroplast] + 0.00721216 prot_G01079 [chloroplast] + 0.0033811 prot_G01664 [chloroplast] + 0.0266649 prot_G01696 [chloroplast] + 0.0170967 prot_G01731 [chloroplast] + 0.0118793 prot_G01761 [chloroplast] + 0.0144323 prot_P56761 [chloroplast] + 0.00342562 prot_P56779 [chloroplast] + 0.00150243 prot_P56781 [chloroplast] + 0.0025454 prot_P56782 [chloroplast] + 0.00239724 prot_P56790 [chloroplast] + 0.00163125 prot_P60129 [chloroplast] + 0.00139477 prot_P61839 [chloroplast] + 0.00161446 prot_P62095 [chloroplast] + 0.00152104 prot_P62100 [chloroplast] + 0.00138054 prot_P62109 [chloroplast] + 0.00172321 prot_P62113 [chloroplast] -> O2, oxygen [chloroplast] + 4 H+, proton [thylakoidLumen] + 2 Plastoquinol-9 [chloroplast]
   Genes: ATTanz_1_CG10590 and ATTanz_1_CG11260 and ATTanz_1_CG11450 and ATTanz_1_CG12230 and ATTanz_1_1G15490 and ATTanz_1_1G42390 and ATTanz_1_1G59910 and ATTanz_1_1G70640 and ATTanz_1_2G14190 and ATTanz_1_2G29960 and ATTanz_1_3G30260 and ATTanz_1_3G46540 and ATTanz_1_4G28350 and AtCg00070 and AtCg00080 and AtCg00220 and AtCg00270 and AtCg00300 and AtCg00550 and AtCg00560 and AtCg00570 and AtCg00580 and AtCg00690 and AtCg00700
   KEGG R09503; MetaNetX MNXR112923

2753. photosystem II, EC 1.10.3.9
   2 H2O, water [chloroplast] + 4 H+, proton [chloroplast] + 4 Photon [chloroplast] + 2 Plastoquinone-9 [chloroplast] + 0.00847227 prot_G00024 [chloroplast] + 0.00585607 prot_G00137 [chloroplast] + 0.00852701 prot_G00232 [chloroplast] + 0.0043989 prot_G00284 [chloroplast] + 0.00411388 prot_G00503 [chloroplast] + 0.00354605 prot_G00579 [chloroplast] + 0.0105973 prot_G00800 [chloroplast] + 0.00334461 prot_G00816 [chloroplast] + 0.00721216 prot_G01079 [chloroplast] + 0.0170967 prot_G01673 [chloroplast] + 0.0266649 prot_G01696 [chloroplast] + 0.0033811 prot_G01722 [chloroplast] + 0.0118793 prot_G01761 [chloroplast] + 0.0144323 prot_P56761 [chloroplast] + 0.00342562 prot_P56779 [chloroplast] + 0.00150243 prot_P56781 [chloroplast] + 0.0025454 prot_P56782 [chloroplast] + 0.00239724 prot_P56790 [chloroplast] + 0.00163125 prot_P60129 [chloroplast] + 0.00139477 prot_P61839 [chloroplast] + 0.00161446 prot_P62095 [chloroplast] + 0.00152104 prot_P62100 [chloroplast] + 0.00138054 prot_P62109 [chloroplast] + 0.00172321 prot_P62113 [chloroplast] -> O2, oxygen [chloroplast] + 4 H+, proton [thylakoidLumen] + 2 Plastoquinol-9 [chloroplast]
   Genes: ATTanz_1_CG10590 and ATTanz_1_CG11250 and ATTanz_1_CG11460 and ATTanz_1_CG12230 and ATTanz_1_1G15490 and ATTanz_1_1G42390 and ATTanz_1_1G59910 and ATTanz_1_1G70640 and ATTanz_1_2G14190 and ATTanz_1_2G29960 and ATTanz_1_3G30260 and ATTanz_1_3G46540 and ATTanz_1_4G28350 and AtCg00070 and AtCg00080 and AtCg00220 and AtCg00270 and AtCg00300 and AtCg00550 and AtCg00560 and AtCg00570 and AtCg00580 and AtCg00690 and AtCg00700
   KEGG R09503; MetaNetX MNXR112923

2754. photosystem II, EC 1.10.3.9
   2 H2O, water [chloroplast] + 4 H+, proton [chloroplast] + 4 Photon [chloroplast] + 2 Plastoquinone-9 [chloroplast] + 0.00847227 prot_G00024 [chloroplast] + 0.00585607 prot_G00137 [chloroplast] + 0.00852701 prot_G00232 [chloroplast] + 0.0043989 prot_G00284 [chloroplast] + 0.00411388 prot_G00503 [chloroplast] + 0.00354605 prot_G00579 [chloroplast] + 0.0105973 prot_G00800 [chloroplast] + 0.00334461 prot_G00816 [chloroplast] + 0.00721216 prot_G01079 [chloroplast] + 0.0033811 prot_G01684 [chloroplast] + 0.0266649 prot_G01698 [chloroplast] + 0.0170967 prot_G01717 [chloroplast] + 0.0118793 prot_G01761 [chloroplast] + 0.0144323 prot_P56761 [chloroplast] + 0.00342562 prot_P56779 [chloroplast] + 0.00150243 prot_P56781 [chloroplast] + 0.0025454 prot_P56782 [chloroplast] + 0.00239724 prot_P56790 [chloroplast] + 0.00163125 prot_P60129 [chloroplast] + 0.00139477 prot_P61839 [chloroplast] + 0.00161446 prot_P62095 [chloroplast] + 0.00152104 prot_P62100 [chloroplast] + 0.00138054 prot_P62109 [chloroplast] + 0.00172321 prot_P62113 [chloroplast] -> O2, oxygen [chloroplast] + 4 H+, proton [thylakoidLumen] + 2 Plastoquinol-9 [chloroplast]
   Genes: ATTanz_1_CG10540 and ATTanz_1_CG11150 and ATTanz_1_CG11570 and ATTanz_1_CG12230 and ATTanz_1_1G15490 and ATTanz_1_1G42390 and ATTanz_1_1G59910 and ATTanz_1_1G70640 and ATTanz_1_2G14190 and ATTanz_1_2G29960 and ATTanz_1_3G30260 and ATTanz_1_3G46540 and ATTanz_1_4G28350 and AtCg00070 and AtCg00080 and AtCg00220 and AtCg00270 and AtCg00300 and AtCg00550 and AtCg00560 and AtCg00570 and AtCg00580 and AtCg00690 and AtCg00700
   KEGG R09503; MetaNetX MNXR112923

Subsystem: Lightreactions